One subsystem of The Consensus Genome-Scale Metabolic Model of Yeast (SysBioChalmers/overflow), a genome-scale metabolic model of an organism or community that the file does not name: 18 reactions and 4 genes.

- choline phosphate + CTP + H+ => CDP-choline + diphosphate in the cytoplasm. choline phosphate cytididyltransferase (EC 2.7.7.15), encoded by COBRAProtein366. KEGG R01890.
- CTP + H+ + O-phosphoethanolamine => CDP-ethanolamine + diphosphate in the cytoplasm. phosphoethanolamine cytidyltransferase (EC 2.7.7.14), encoded by COBRAProtein335. KEGG R02038.
- diglyceride (1-16:0, 2-16:1) + CDP-ethanolamine => H+ + CMP + phosphatidylethanolamine (1-16:0, 2-16:1) in the endoplasmic reticulum membrane. ethanolaminephosphotransferase (1-16:0, 2-16:1), ER membrane (EC 2.7.8.1, 2.7.8.2), encoded by COBRAProtein418. PMID 22345606.
- diglyceride (1-16:1, 2-16:1) + CDP-ethanolamine => H+ + CMP + phosphatidylethanolamine (1-16:1, 2-16:1) in the endoplasmic reticulum membrane. ethanolaminephosphotransferase (1-16:1, 2-16:1), ER membrane (EC 2.7.8.1, 2.7.8.2), encoded by COBRAProtein418. PMID 22345606.
- diglyceride (1-18:0, 2-16:1) + CDP-ethanolamine => H+ + CMP + phosphatidylethanolamine (1-18:0, 2-16:1) in the endoplasmic reticulum membrane. ethanolaminephosphotransferase (1-18:0, 2-16:1), ER membrane (EC 2.7.8.1, 2.7.8.2), encoded by COBRAProtein418. PMID 22345606.
- diglyceride (1-18:1, 2-16:1) + CDP-ethanolamine => H+ + CMP + phosphatidylethanolamine (1-18:1, 2-16:1) in the endoplasmic reticulum membrane. ethanolaminephosphotransferase (1-18:1, 2-16:1), ER membrane (EC 2.7.8.1, 2.7.8.2), encoded by COBRAProtein418. PMID 22345606.
- diglyceride (1-16:0, 2-18:1) + CDP-ethanolamine => H+ + CMP + phosphatidylethanolamine (1-16:0, 2-18:1) in the endoplasmic reticulum membrane. ethanolaminephosphotransferase (1-16:0, 2-18:1), ER membrane (EC 2.7.8.1, 2.7.8.2), encoded by COBRAProtein418. PMID 22345606.
- diglyceride (1-16:1, 2-18:1) + CDP-ethanolamine => H+ + CMP + phosphatidylethanolamine (1-16:1, 2-18:1) in the endoplasmic reticulum membrane. ethanolaminephosphotransferase (1-16:1, 2-18:1), ER membrane (EC 2.7.8.1, 2.7.8.2), encoded by COBRAProtein418. PMID 22345606.
- diglyceride (1-18:0, 2-18:1) + CDP-ethanolamine => H+ + CMP + phosphatidylethanolamine (1-18:0, 2-18:1) in the endoplasmic reticulum membrane. ethanolaminephosphotransferase (1-18:0, 2-18:1), ER membrane (EC 2.7.8.1, 2.7.8.2), encoded by COBRAProtein418. PMID 22345606.
- diglyceride (1-18:1, 2-18:1) + CDP-ethanolamine => H+ + CMP + phosphatidylethanolamine (1-18:1, 2-18:1) in the endoplasmic reticulum membrane. ethanolaminephosphotransferase (1-18:1, 2-18:1), ER membrane (EC 2.7.8.1, 2.7.8.2), encoded by COBRAProtein418. PMID 22345606.
- diglyceride (1-16:0, 2-16:1) + CDP-choline => H+ + CMP + phosphatidylcholine (1-16:0, 2-16:1) in the endoplasmic reticulum membrane. cholinephosphotransferase (1-16:0, 2-16:1), ER membrane (EC 2.7.8.1, 2.7.8.2), encoded by COBRAProtein418 or COBRAProtein729. PMID 22345606.
- diglyceride (1-16:1, 2-16:1) + CDP-choline => H+ + CMP + phosphatidylcholine (1-16:1, 2-16:1) in the endoplasmic reticulum membrane. cholinephosphotransferase (1-16:1, 2-16:1), ER membrane (EC 2.7.8.1, 2.7.8.2), encoded by COBRAProtein418 or COBRAProtein729. PMID 22345606.
- diglyceride (1-18:0, 2-16:1) + CDP-choline => H+ + CMP + phosphatidylcholine (1-18:0, 2-16:1) in the endoplasmic reticulum membrane. cholinephosphotransferase (1-18:0, 2-16:1), ER membrane (EC 2.7.8.1, 2.7.8.2), encoded by COBRAProtein418 or COBRAProtein729. PMID 22345606.
- diglyceride (1-18:1, 2-16:1) + CDP-choline => H+ + CMP + phosphatidylcholine (1-18:1, 2-16:1) in the endoplasmic reticulum membrane. cholinephosphotransferase (1-18:1, 2-16:1), ER membrane (EC 2.7.8.1, 2.7.8.2), encoded by COBRAProtein418 or COBRAProtein729. PMID 22345606.
- diglyceride (1-16:0, 2-18:1) + CDP-choline => H+ + CMP + phosphatidylcholine (1-16:0, 2-18:1) in the endoplasmic reticulum membrane. cholinephosphotransferase (1-16:0, 2-18:1), ER membrane (EC 2.7.8.1, 2.7.8.2), encoded by COBRAProtein418 or COBRAProtein729. PMID 22345606.
- diglyceride (1-16:1, 2-18:1) + CDP-choline => H+ + CMP + phosphatidylcholine (1-16:1, 2-18:1) in the endoplasmic reticulum membrane. cholinephosphotransferase (1-16:1, 2-18:1), ER membrane (EC 2.7.8.1, 2.7.8.2), encoded by COBRAProtein418 or COBRAProtein729. PMID 22345606.
- diglyceride (1-18:0, 2-18:1) + CDP-choline => H+ + CMP + phosphatidylcholine (1-18:0, 2-18:1) in the endoplasmic reticulum membrane. cholinephosphotransferase (1-18:0, 2-18:1), ER membrane (EC 2.7.8.1, 2.7.8.2), encoded by COBRAProtein418 or COBRAProtein729. PMID 22345606.
- diglyceride (1-18:1, 2-18:1) + CDP-choline => H+ + CMP + phosphatidylcholine (1-18:1, 2-18:1) in the endoplasmic reticulum membrane. cholinephosphotransferase (1-18:1, 2-18:1), ER membrane (EC 2.7.8.1, 2.7.8.2), encoded by COBRAProtein418 or COBRAProtein729. PMID 22345606.

Subsystem: Phosphonate and phosphinate metabolism